Porphyrin and chlorophyll metabolism in Streptococcus pneumoniae serotype 14 (strain INV200)
Subsystem of Path2Models BMID000000142308, a genome-scale metabolic model of Streptococcus pneumoniae serotype 14 (strain INV200). It holds 4 reactions and 3 genes.
The model assigns no subsystems; reactions are grouped by the KEGG pathway of their KEGG reaction, so a group may be only a fragment of its pathway. Arrows are two-way because the pipeline did not curate directions.

- 2 H(+) + heme b <-> Fe(2+) + Protoporphyrin in the intracellular. protoheme ferro-lyase (protoporphyrin-forming) (EC 4.99.1.1), encoded by SPNINV200_09280.
- ATP + L-glutamate + tRNA(Glu) <-> diphosphate(3-) + AMP + L-glutamyl-tRNA(Glu) in the intracellular. L-glutamate:tRNA(Glu) ligase (AMP-forming) (EC 6.1.1.17, 6.1.1.24), encoded by SPNINV200_18830.
- 2 CO(2) + 2 5'-deoxyadenosine + protoporphyrinogen(2-) + 2 L-methionine zwitterion <-> 2 S-adenosyl-L-methionine + coproporphyrinogen III(4-) in the intracellular. coproporphyrinogen-III:S-adenosyl-L-methionine oxidoreductase(decarboxylating) (EC 1.3.99.22), encoded by SPNINV200_12540.
- 2 H(+) + dioxygen + coproporphyrinogen III(4-) <-> 2 CO(2) + 2 H2O + protoporphyrinogen(2-) in the intracellular. Coproporphyrinogen:oxygen oxidoreductase(decarboxylating) (EC 1.3.3.3), encoded by SPNINV200_12540.